Exchange and demand reactions in Secundilactobacillus paracollinoides
Subsystem of Lactobacillus paracollinoides strain TMW 1.1995 (Tjmoutinho/Lactobacillus), a genome-scale metabolic model of Secundilactobacillus paracollinoides. It holds 101 reactions.

Boundary reactions, extracellular, both ways: H+; L-methionine R-oxide; Pb; Glycine; L-alanylglycine; ala-L-Thr-L; ala-L-glu-L; Salicin; Cd2+; GLUM; D-Fructose; Glycerol-3-phosphate; H2O; L-Glutamate; Na+; Cu2+; D-Mannitol; Cys-Gly; GLCN; NH3; L-Arginine; Ornithine; Ni2+; Fe2+; Maltose; Glycerol; Gly-Met; Phosphate; L-Methionine; Choline sulfate; Zn2+; Choline; ala-L-asp-L; D-Glucose; Sucrose; Dulcose; Gly-Phe; D-Serine; L-Serine; Xylose; D-Methionine; N-Acetyl-D-glucosamine; Butyro-betaine; Gly-Cys; Ursin; XAN; Gly-Gln; Allantoin; Riboflavin; Sorbitol; D-Alanine; Galactose; Cytosine; Mg; L-Malate; D-Mannose; Thiamin; L-Lysine; BET; Gly-Tyr; fe3; L-Proline; Mn2+; Co2+; ARSENOBETAINE; L-Methionine S-oxide; Cl-; 2-Oxoglutarate; Hg2+; Ala-Leu; gly-asp-L; TRHL; HYXN; crotonobetaine; gly-pro-L; Gly-Leu; BIOT; O2; gly-glu-L; Ala-Gln; Uracil; L-Glutamine; met-L-ala-L; gly-asn-L; K+; LACT; Ala-His; CO2; Spermidine; L-Tryptophan; Ca2+; ocdca; Cobinamide; CoA; Menaquinone 7; Sulfate; L-Isoleucine; Nicotinamide ribonucleotide; Heme; Folate.

Boundary reactions, cytosol, both ways: Biomass.